AGORA2 Erysipelotrichaceae bacterium 2 2 44A, a genome-scale metabolic model of Erysipelotrichaceae bacterium 2 2 44A: subsystems with one or two reactions

- D-arabino-6-Phospho-hex-3-ulose <-> D-Fructose 6-phosphate in the cytosol. 6-phospho-3-hexuloisomerase (EC 5.3.1.27), encoded by HMPREF9022_RS22930 or HMPREF9022_RS19560 or HMPREF9022_RS09540.
Subsystem: Methane metabolism

- (2-Aminoethyl)phosphonate + Pyruvate -> L-alanine + Phosphonoacetaldehyde in the cytosol. 2 aminoethylphosphonate pyruvate transaminase (EC 2.6.1.37), encoded by HMPREF9022_RS00365.
Subsystem: Phosphonate and phosphinate metabolism

- L-ascorbate-6-phosphate + Water -> 3-keto-L-gulonate-6-phosphate + proton in the cytosol. L-ascorbate 6-phosphate lactonase (EC 3.1.1.-), encoded by HMPREF9022_RS21740.
Subsystem: Ascorbate and aldarate metabolism

- Holocarboxylase (biotin covalent bound to Lys residue of apoC) + ATP + Bicarbonate -> ADP + Carboxybiotin-carboxyl-carrier protein + proton + hydrogenphosphate in the cytosol. biotin-carboxyl-carrier-protein:carbon-dioxide ligase (ADP-forming), encoded by unknown genes and HMPREF9022_RS17140 and HMPREF9022_RS17145.
Subsystem: Biotin metabolism

- 2-Carboxy-2,5-dihydro-5-oxofuran-2-acetate + proton -> 5-Oxo-4,5-dihydrofuran-2-acetate + Carbon dioxide in the cytosol. 4-carboxymuconolactone decarboxylase (EC 4.1.1.44), encoded by HMPREF9022_RS09410.
Subsystem: Benzoate degradation

- dTTP + D-Glucose 1-phosphate + proton -> dTDP-glucose(2-) + Diphosphate in the cytosol. Glucose-1-Phosphate Thymidylyltransferase (EC 2.7.7.24), encoded by HMPREF9022_RS12525 or HMPREF9022_RS12615.
- dTDP-glucose(2-) -> dTDP-4-dehydro-6-deoxy-alpha-D-glucose(2-) + Water in the cytosol. DTDPglucose 4, 6-Dehydratase (EC 4.2.1.46), encoded by HMPREF9022_RS12610.
Subsystem: Nucleotide sugar metabolism

- L-Glutamyl-tRNA(Glu) + proton + Nicotinamide adenine dinucleotide phosphate - reduced -> L-Glutamate 1-semialdehyde + Nicotinamide adenine dinucleotide phosphate + tRNA (Glu) in the cytosol. glutamyl-tRNA reductase (EC 1.2.1.70), encoded by HMPREF9022_RS07005.
- ATP + L-glutamate + tRNA (Glu) -> AMP + L-Glutamyl-tRNA(Glu) + Diphosphate in the cytosol. Glutamyl-tRNA synthetase (EC 6.1.1.17), encoded by HMPREF9022_RS16305.
Subsystem: tRNA Charging

- Carbon dioxide + Water <-> proton + Bicarbonate in the cytosol. Carboxylic Acid Dissociation (EC 4.2.1.1), encoded by HMPREF9022_RS20985.
Subsystem: Miscellaneous

- Water + Isochorismate -> 2,3-Dihydro-2,3-dihydroxybenzoate + Pyruvate in the cytosol. isochorismatase (EC 3.3.2.1), encoded by HMPREF9022_RS05040 or HMPREF9022_RS23215.
Subsystem: Biosynthesis of siderophore group nonribosomal peptides

- Water + Phosphonoacetaldehyde -> Acetaldehyde + hydrogenphosphate in the cytosol. phosphonoacetaldehyde hydrolase (EC 3.11.1.1), encoded by HMPREF9022_RS00370.
Subsystem: Aminophosphonate metabolism

- Water + Diphosphate -> proton + 2 hydrogenphosphate in the cytosol. Inorganic Diphosphatase (EC 3.6.1.1), encoded by HMPREF9022_RS10355 or HMPREF9022_RS03870.
Subsystem: Oxidative phosphorylation

- Naphthyl-2-methyl-succinic acid + Succinyl-CoA <-> Naphthyl-2-methyl-succinyl-CoA + Succinate in the cytosol. Acetyl-CoA:acetoacetyl-CoA transferase, alpha subunit (EC 2.8.3.8) (EC 2.8.3.-), encoded by (HMPREF9022_RS19320 or HMPREF9022_RS24335) and unknown gene.
Subsystem: Naphthalene degradation

- 2 proton + 2 superoxide -> Hydrogen peroxide + O2 in the cytosol. Superoxide Dismutase (EC 1.15.1.1), encoded by HMPREF9022_RS22680.
- Hydrogen peroxide + Reduced thioredoxin -> 2 Water + Oxidized thioredoxin in the cytosol. hydrogen peroxide reductase (thioredoxin) (EC 1.11.1.7), encoded by HMPREF9022_RS03740 or HMPREF9022_RS03055 or HMPREF9022_RS04410 or HMPREF9022_RS09270.
Subsystem: ROS detoxification

- dTDP-4-dehydro-6-deoxy-L-mannose(2-) + proton + Nicotinamide adenine dinucleotide phosphate - reduced <-> dTDP-L-rhamnose + Nicotinamide adenine dinucleotide phosphate in the cytosol. dTDP-4-dehydrorhamnose reductase, reversible (EC 1.1.1.133), encoded by HMPREF9022_RS23005.
Subsystem: Lipopolysaccharide biosynthesis

- Water + Peptide-L-methionine + Oxidized thioredoxin <-> Peptide-L-methionine (R)-S-oxide + Reduced thioredoxin in the cytosol. Peptide-methionine thioredoxin-disulfide S-oxidoreductase, encoded by HMPREF9022_RS09090.
Subsystem: Others

- proton + Nicotinamide adenine dinucleotide phosphate - reduced + Oxidized thioredoxin <-> Nicotinamide adenine dinucleotide phosphate + Reduced thioredoxin in the cytosol. Thioredoxin reductase (EC 1.8.1.9), encoded by HMPREF9022_RS09275 or HMPREF9022_RS13365 or HMPREF9022_RS00450.
Subsystem: Sulfur metabolism

- ATP + D-glycerate -> 3-Phospho-D-glycerate + ADP + proton in the cytosol. ATP:(R)-Glycerate 3-Phosphotransferase Ec:2.7.1.31, encoded by HMPREF9022_RS02660 or HMPREF9022_RS09175.
Subsystem: Unassigned